One subsystem of SRR9222488.asm1 (Gibbons-Lab/2021_microbiome_course_data), a genome-scale metabolic model of an organism or community that the file does not name: 181 reactions and 119 genes (part 1 of 2).
The model file names no subsystems; reactions are grouped by the subsystem or pathway that their identifiers have in BiGG, VMH, KEGG or MetaCyc, so a group may be only a fragment of its pathway.

1. 1,2 diacylglycerol transport via flipping (periplasm to cytoplasm, n-C12:0)
   1,2-Diacyl-sn-glycerol (didodecanoyl, n-C12:0) [periplasm] -> 1,2-Diacyl-sn-glycerol (didodecanoyl, n-C12:0) [cytosol]

2. 1,2 diacylglycerol transport via flipping (periplasm to cytoplasm, n-C14:0)
   1,2-Diacyl-sn-glycerol (ditetradecanoyl, n-C14:0) [periplasm] -> 1,2-Diacyl-sn-glycerol (ditetradecanoyl, n-C14:0) [cytosol]

3. 1,2 diacylglycerol transport via flipping (periplasm to cytoplasm, n-C14:1)
   1,2-Diacyl-sn-glycerol (ditetradec-7-enoyl, n-C14:1) [periplasm] -> 1,2-Diacyl-sn-glycerol (ditetradec-7-enoyl, n-C14:1) [cytosol]

4. 1,2 diacylglycerol transport via flipping (periplasm to cytoplasm, n-C16:0)
   1,2-Diacyl-sn-glycerol (dihexadecanoyl, n-C16:0) [periplasm] -> 1,2-Diacyl-sn-glycerol (dihexadecanoyl, n-C16:0) [cytosol]

5. 1,2 diacylglycerol transport via flipping (periplasm to cytoplasm, n-C16:1)
   1,2-Diacyl-sn-glycerol (dihexadec-9-enoyl, n-C16:1) [periplasm] -> 1,2-Diacyl-sn-glycerol (dihexadec-9-enoyl, n-C16:1) [cytosol]

6. 1,2 diacylglycerol transport via flipping (periplasm to cytoplasm, n-C18:0)
   1,2-Diacyl-sn-glycerol (dioctadecanoyl, n-C18:0) [periplasm] -> 1,2-Diacyl-sn-glycerol (dioctadecanoyl, n-C18:0) [cytosol]

7. 1,2 diacylglycerol transport via flipping (periplasm to cytoplasm, n-C18:1)
   1,2-Diacyl-sn-glycerol (dioctadec-11-enoyl, n-C18:1) [periplasm] -> 1,2-Diacyl-sn-glycerol (dioctadec-11-enoyl, n-C18:1) [cytosol]

8. 2 5 diketo D gluconate transport via proton symport  reversible  periplasm
   2,5-diketo-D-gluconate [periplasm] + H+ [periplasm] -> 2,5-diketo-D-gluconate [cytosol] + H+ [cytosol]

9. 2-Acyl-sn-glycero-3-phosphatidate (n-C14:1) transporter via facilitated diffusion (periplasm)
   2-tetradec-7-enoyl-sn-glycerol 3-phosphate [periplasm] -> 2-tetradec-7-enoyl-sn-glycerol 3-phosphate [cytosol]

10. 2-Acyl-sn-glycero-3-phosphatidate (n-C16:1) transporter via facilitated diffusion (periplasm)
   2-hexadec-9-enoyl-sn-glycerol 3-phosphate [periplasm] -> 2-hexadec-9-enoyl-sn-glycerol 3-phosphate [cytosol]

11. 2-Acyl-sn-glycero-3-phosphoethanolamine (n-C14:1) transporter via facilitated diffusion (periplasm)
   2-Acyl-sn-glycero-3-phosphoethanolamine (n-C14:1) [periplasm] -> 2-Acyl-sn-glycero-3-phosphoethanolamine (n-C14:1) [cytosol]

12. 2-Acyl-sn-glycero-3-phosphoethanolamine (n-C16:1) transporter via facilitated diffusion (periplasm)
   2-Acyl-sn-glycero-3-phosphoethanolamine (n-C16:1) [periplasm] -> 2-Acyl-sn-glycero-3-phosphoethanolamine (n-C16:1) [cytosol]

13. P-aminobenzoyl glutamate:H+ symporter
   4-aminobenzoyl-glutamate [periplasm] + H+ [periplasm] -> 4-aminobenzoyl-glutamate [cytosol] + H+ [cytosol]
   Genes: k79_11_19

14. N-Acetyl-D-glucosamine transport via PEP:Pyr PTS  (periplasm)
   N-Acetyl-D-glucosamine [periplasm] + Phosphoenolpyruvate [cytosol] -> N-Acetyl-D-glucosamine 6-phosphate [cytosol] + Pyruvate [cytosol]
   Genes: k79_76_11 or (k79_66_73 and k79_76_11) or (k79_66_75 and k79_66_76) or (k79_66_73 and k79_66_75 and k79_66_76)

15. Acetate transport in via proton symport
   Acetate [periplasm] + 2 H+ [periplasm] -> Acetate [cytosol] + 2 H+ [cytosol]
   Genes: k79_82_57

16. Adenine transport via proton symport (reversible) (periplasm)
   Adenine [periplasm] + H+ [periplasm] -> Adenine [cytosol] + H+ [cytosol]
   Genes: k79_111_7 or k79_22_8

17. Adenosine transport in via proton symport (periplasm)
   Adenosine [periplasm] + H+ [periplasm] -> Adenosine [cytosol] + H+ [cytosol]
   Genes: k79_110_162

18. AEP transport via ABC system periplasm
   2-Aminoethylphosphonate [periplasm] + ATP [cytosol] + H2O [cytosol] -> 2-Aminoethylphosphonate [cytosol] + ADP [cytosol] + H+ [cytosol] + Phosphate [cytosol]
   Genes: k79_110_157 or (k79_47_52 and k79_47_54)

19. Quorum signal AI-2 exporter
   (2R,4S)-2-methyl-2,3,3,4-tetrahydroxytetrahydrofuran [cytosol] -> (2R,4S)-2-methyl-2,3,3,4-tetrahydroxytetrahydrofuran [periplasm]
   Genes: k79_108_28

20. D-alanyl-D-alanine (DalaDala) transport via ABC system (periplasm)
   D-Alanyl-D-alanine [periplasm] + ATP [cytosol] + H2O [cytosol] -> ADP [cytosol] + D-Alanyl-D-alanine [cytosol] + H+ [cytosol] + Phosphate [cytosol]
   Genes: (k79_47_21 and k79_66_20) or (k79_47_21 and k79_66_18 and k79_66_20) or (k79_66_18 and k79_66_19 and k79_66_20 and k79_66_21) or (k79_47_21 and k79_66_18 and k79_66_19 and k79_66_20 and k79_66_21) or (k79_66_18 and k79_66_19 and k79_66_20 and k79_66_21 and k79_66_22) or (k79_66_18 and k79_66_19 and k79_66_20 and k79_66_21 and k79_96_56)

21. L-alanine transport via ABC system (periplasm)
   L-Alanine [periplasm] + ATP [cytosol] + H2O [cytosol] -> ADP [cytosol] + L-Alanine [cytosol] + H+ [cytosol] + Phosphate [cytosol]
   Genes: k79_114_52 or k79_17_48 or k79_74_56

22. L-alanine transport in via sodium symport (periplasm)
   L-Alanine [periplasm] + Sodium [periplasm] -> L-Alanine [cytosol] + Sodium [cytosol]
   Genes: k79_77_37

23. D-allose transport via ABC system (periplasm)
   D-Allose [periplasm] + ATP [cytosol] + H2O [cytosol] -> ADP [cytosol] + D-Allose [cytosol] + H+ [cytosol] + Phosphate [cytosol]
   Genes: k79_38_84

24. Arbutin transport via PEP:Pyr PTS (periplasm)
   Arbutin [periplasm] + Phosphoenolpyruvate [cytosol] -> Arbutin 6-phosphate [cytosol] + Pyruvate [cytosol]
   Genes: (k79_114_72 and k79_66_73) or (k79_50_104 and k79_66_73)

25. L-arginine transport via ABC system (periplasm), EC 3.6.3.21
   L-Arginine [periplasm] + ATP [cytosol] + H2O [cytosol] -> ADP [cytosol] + L-Arginine [cytosol] + H+ [cytosol] + Phosphate [cytosol]
   Genes: k79_102_10 or k79_104_29 or k79_113_47 or (k79_102_10 and k79_113_48) or (k79_102_10 and k79_35_5) or (k79_102_11 and k79_35_6) or (k79_113_47 and k79_114_78) or (k79_113_47 and k79_59_9) or (k79_35_6 and k79_59_9)

26. L-aspartate transport via ABC system (periplasm), EC 3.6.3.21
   L-Aspartate [periplasm] + ATP [cytosol] + H2O [cytosol] -> ADP [cytosol] + L-Aspartate [cytosol] + H+ [cytosol] + Phosphate [cytosol]
   Genes: (k79_102_11 and k79_113_49) or (k79_102_11 and k79_35_6) or (k79_113_49 and k79_35_5) or (k79_113_49 and k79_74_44) or (k79_35_5 and k79_35_6)

27. L-aspartate uptake via facillitated diffusion
   L-Aspartate [periplasm] <-> L-Aspartate [cytosol]
   Genes: k79_74_54

28. Succinate:aspartate antiporter (periplasm)
   L-Aspartate [periplasm] + Succinate [cytosol] <-> L-Aspartate [cytosol] + Succinate [periplasm]
   Genes: k79_1_44

29. Succinate transport via diffusion in (periplasm)
   Succinate [periplasm] <-> Succinate [cytosol]
   Genes: k79_74_54

30. Succinate:fumarate antiporter (periplasm)
   Fumarate [periplasm] + Succinate [cytosol] <-> Fumarate [cytosol] + Succinate [periplasm]
   Genes: k79_1_44

31. Fumarate transport via diffusion in (periplasm)
   Fumarate [periplasm] <-> Fumarate [cytosol]
   Genes: k79_74_54

32. Succinate transport via proton symport (2 H) (periplasm)
   2 H+ [periplasm] + Succinate [periplasm] -> 2 H+ [cytosol] + Succinate [cytosol]
   Genes: k79_82_57

33. Succinate:malate antiporter (periplasm)
   L-Malate [periplasm] + Succinate [cytosol] <-> L-Malate [cytosol] + Succinate [periplasm]
   Genes: k79_1_44

34. Aspartate transport via proton symport (2 H) (periplasm)
   L-Aspartate [periplasm] + 2 H+ [periplasm] -> L-Aspartate [cytosol] + 2 H+ [cytosol]
   Genes: k79_82_57

35. Bicarbonate transport via ABC system (periplasm)
   ATP [cytosol] + H2O [cytosol] + Bicarbonate [periplasm] -> ADP [cytosol] + H+ [cytosol] + Bicarbonate [cytosol] + Phosphate [cytosol]
   Genes: k79_17_48 and k79_22_58

36. Benzoate transport in via proton symport  2H
   Benzoate [periplasm] + 2 H+ [periplasm] -> Benzoate [cytosol] + 2 H+ [cytosol]
   Genes: k79_82_57

37. Calcium transport via ABC system (periplasm), EC 3.6.3.8
   ATP [cytosol] + Calcium [periplasm] + H2O [cytosol] -> ADP [cytosol] + Calcium [cytosol] + H+ [cytosol] + Phosphate [cytosol]
   Genes: k79_114_113

38. Cellobiose transport via PEPPyr PTS
   Cellobiose [extracellular space] + Phosphoenolpyruvate [cytosol] -> 6-Phospho-beta-D-glucosyl-(1,4)-D-glucose [cytosol] + Pyruvate [cytosol]
   Genes: k79_66_73 or (k79_107_2 and k79_66_73) or (k79_50_104 and k79_66_73) or (k79_66_73 and k79_66_74) or (k79_107_2 and k79_66_73 and k79_66_74)

39. L-Cysteinylglycine (Cys-Gly) transport via ABC system (periplasm)
   ATP [cytosol] + Cys Gly [periplasm] + H2O [cytosol] -> ADP [cytosol] + Cys Gly [cytosol] + H+ [cytosol] + Phosphate [cytosol]
   Genes: (k79_66_18 and k79_66_19 and k79_66_20 and k79_66_21) or (k79_47_21 and k79_66_18 and k79_66_19 and k79_66_20 and k79_66_21) or (k79_66_18 and k79_66_19 and k79_66_20 and k79_66_21 and k79_66_22) or (k79_66_18 and k79_66_19 and k79_66_20 and k79_66_21 and k79_96_56)

40. Choline transport via ABC system (periplasm)
   ATP [cytosol] + Choline [periplasm] + H2O [cytosol] -> ADP [cytosol] + Choline [cytosol] + H+ [cytosol] + Phosphate [cytosol]
   Genes: k79_108_41 or k79_110_157 or k79_114_78 or k79_47_5 or k79_47_54

41. Chitobiose transport via PEP:Pyr PTS (periplasm)
   N,N'-diacetylchitobiose [periplasm] + Phosphoenolpyruvate [cytosol] -> Diacetylchitobiose-6-phosphate [cytosol] + Pyruvate [cytosol]
   Genes: k79_66_73

42. Chloramphenicol transport via diffusion  periplasm to cytosol
   Chloramphenicol [periplasm] -> Chloramphenicol [cytosol]

43. CO2 transporter via diffusion (periplasm)
   CO2 [periplasm] <-> CO2 [cytosol]
   Genes: none (spontaneous)

44. Creatine transport via proton symport  reversible  periplasm
   Creatine cytosol [periplasm] + H+ [periplasm] -> Creatine cytosol [cytosol] + H+ [cytosol]

45. L-carnitine transport via ABC system (periplasm)
   ATP [cytosol] + L-Carnitine [periplasm] + H2O [cytosol] -> ADP [cytosol] + L-Carnitine [cytosol] + H+ [cytosol] + Phosphate [cytosol]
   Genes: k79_108_41 or k79_114_52 or k79_47_54 or k79_74_43

46. Copper transport via ABC system (periplasm), EC 3.6.3.4
   ATP [cytosol] + Copper [periplasm] + H2O [cytosol] -> ADP [cytosol] + Copper [cytosol] + H+ [cytosol] + Phosphate [cytosol]
   Genes: k79_85_3 or (k79_114_74 and k79_114_75 and k79_114_76)

47. Co transport via diffusion (periplasm to cytosol)
   Carbon monoxide [periplasm] <-> Carbon monoxide [cytosol]
   Genes: none (spontaneous)

48. Deoxyadenosine transport in via proton symport (periplasm)
   Deoxyadenosine [periplasm] + H+ [periplasm] -> Deoxyadenosine [cytosol] + H+ [cytosol]
   Genes: k79_110_162

49. D-alanine transport in via proton symport (periplasm)
   D-Alanine [periplasm] + H+ [periplasm] -> D-Alanine [cytosol] + H+ [cytosol]

50. Deoxycytidine transport in via proton symport (periplasm)
   Deoxycytidine [periplasm] + H+ [periplasm] -> Deoxycytidine [cytosol] + H+ [cytosol]
   Genes: k79_110_162

51. 2-dehydro-3-deoxy-D-gluconate transport via proton symport, reversible (periplasm)
   2-Dehydro-3-deoxy-D-gluconate [periplasm] + H+ [periplasm] -> 2-Dehydro-3-deoxy-D-gluconate [cytosol] + H+ [cytosol]
   Genes: k79_113_54

52. Deoxyuridine transport in via proton symport (periplasm)
   Deoxyuridine [periplasm] + H+ [periplasm] -> Deoxyuridine [cytosol] + H+ [cytosol]
   Genes: k79_110_162

53. 1-deoxy-d-xyluose transport
   1-deoxy-D-xylulose [periplasm] + H+ [periplasm] -> 1-deoxy-D-xylulose [cytosol] + H+ [cytosol]

54. Ethanolamine transport in via proton symport
   Ethanolamine [periplasm] + H+ [periplasm] -> Ethanolamine [cytosol] + H+ [cytosol]
   Genes: k79_116_100

55. FAD transporter, periplasm
   FAD [cytosol] -> FAD [periplasm]
   Genes: k79_17_17

56. Iron (III) transport via ABC system (GTP) (periplasm)
   Iron (Fe3+) [periplasm] + GTP [cytosol] + H2O [cytosol] -> Iron (Fe3+) [cytosol] + GDP [cytosol] + H+ [cytosol] + Phosphate [cytosol]
   Genes: k79_6_1

57. Enterochelin transport2 via ABC system periplasm
   ATP [cytosol] + Enterochelin [cytosol] + H2O [cytosol] -> ADP [cytosol] + Enterochelin [periplasm] + H+ [cytosol] + Phosphate [cytosol]
   Genes: k79_116_124 or k79_49_11

58. FMN transporter, periplasm
   FMN C17H19N4O9P [cytosol] -> FMN C17H19N4O9P [periplasm]
   Genes: k79_17_17

59. Fructose transport via PEP:Pyr PTS (f6p generating) (periplasm)
   D-Fructose [periplasm] + Phosphoenolpyruvate [cytosol] -> D-Fructose 6-phosphate [cytosol] + Pyruvate [cytosol]
   Genes: (k79_77_78 and k79_77_79 and k79_77_80) or (k79_66_73 and k79_77_78 and k79_77_79 and k79_77_80)

60. D-fructose transport via PEP:Pyr PTS (periplasm)
   D-Fructose [periplasm] + Phosphoenolpyruvate [cytosol] -> D-Fructose 1-phosphate [cytosol] + Pyruvate [cytosol]
   Genes: k79_81_30 or (k79_66_73 and k79_81_30)

61. Fumarate transport via proton symport (2 H) (periplasm)
   Fumarate [periplasm] + 2 H+ [periplasm] -> Fumarate [cytosol] + 2 H+ [cytosol]
   Genes: k79_82_57

62. Fumarate transport via proton symport (3 H) (periplasm)
   Fumarate [periplasm] + 3 H+ [periplasm] -> Fumarate [cytosol] + 3 H+ [cytosol]
   Genes: k79_1_44

63. Sn-glycerol-3-phosphocholine transport via ABC system (periplasm)
   ATP [cytosol] + Sn-Glycero-3-phosphocholine [periplasm] + H2O [cytosol] -> ADP [cytosol] + Sn-Glycero-3-phosphocholine [cytosol] + H+ [cytosol] + Phosphate [cytosol]
   Genes: (k79_112_26 and k79_11_13 and k79_11_14 and k79_35_3) or (k79_11_12 and k79_11_13 and k79_11_14 and k79_35_3)

64. Sn-glycerol-3-phosphoethanolamine transport via ABC system (periplasm)
   ATP [cytosol] + Sn-Glycero-3-phosphoethanolamine [periplasm] + H2O [cytosol] -> ADP [cytosol] + Sn-Glycero-3-phosphoethanolamine [cytosol] + H+ [cytosol] + Phosphate [cytosol]
   Genes: (k79_112_26 and k79_11_13 and k79_11_14 and k79_35_3) or (k79_11_12 and k79_11_13 and k79_11_14 and k79_35_3)

65. Sn-glycerol-3-phosphoglycerol transport via ABC system (periplasm)
   ATP [cytosol] + Glycerophosphoglycerol [periplasm] + H2O [cytosol] -> ADP [cytosol] + Glycerophosphoglycerol [cytosol] + H+ [cytosol] + Phosphate [cytosol]
   Genes: (k79_112_26 and k79_11_13 and k79_11_14 and k79_35_3) or (k79_11_12 and k79_11_13 and k79_11_14 and k79_35_3)

66. Sn-glycerol-3-phosphoethanolamine transport via ABC system (periplasm)
   ATP [cytosol] + Sn-Glycero-3-phospho-1-inositol [periplasm] + H2O [cytosol] -> ADP [cytosol] + Sn-Glycero-3-phospho-1-inositol [cytosol] + H+ [cytosol] + Phosphate [cytosol]
   Genes: (k79_112_26 and k79_11_13 and k79_11_14 and k79_35_3) or (k79_11_12 and k79_11_13 and k79_11_14 and k79_35_3)

67. Sn-glycerol-3-phosphoserine transport via ABC system (periplasm)
   ATP [cytosol] + Glycerophosphoserine [periplasm] + H2O [cytosol] -> ADP [cytosol] + Glycerophosphoserine [cytosol] + H+ [cytosol] + Phosphate [cytosol]
   Genes: (k79_112_26 and k79_11_13 and k79_11_14 and k79_35_3) or (k79_11_12 and k79_11_13 and k79_11_14 and k79_35_3)

68. D-galactose transport via ABC system (periplasm), EC 3.6.3.17
   ATP [cytosol] + D-Galactose [periplasm] + H2O [cytosol] -> ADP [cytosol] + D-Galactose [cytosol] + H+ [cytosol] + Phosphate [cytosol]
   Genes: k79_114_77 or k79_38_84

69. D-glucuronate transport via proton symport, reversible (periplasm)
   D-Glucuronate [periplasm] + H+ [periplasm] -> D-Glucuronate [cytosol] + H+ [cytosol]
   Genes: k79_113_54

70. D-glucose transport via ABC system (periplasm), EC 3.6.3.17
   ATP [cytosol] + D-Glucose [periplasm] + H2O [cytosol] -> ADP [cytosol] + D-Glucose [cytosol] + H+ [cytosol] + Phosphate [cytosol]
   Genes: k79_38_84 or (k79_112_26 and k79_114_6 and k79_35_3)

71. D-glucose transport via PEP:Pyr PTS (periplasm)
   D-Glucose [periplasm] + Phosphoenolpyruvate [cytosol] -> D-Glucose 6-phosphate [cytosol] + Pyruvate [cytosol]
   Genes: k79_66_75 or (k79_66_73 and k79_66_75) or (k79_66_75 and k79_66_76) or (k79_116_73 and k79_66_73 and k79_66_75) or (k79_66_73 and k79_66_75 and k79_66_76) or (k79_77_78 and k79_77_79 and k79_77_80) or (k79_66_73 and k79_77_78 and k79_77_79 and k79_77_80)

72. L-glutamine transport via ABC system (periplasm), EC 3.6.3.21
   ATP [cytosol] + L-Glutamine [periplasm] + H2O [cytosol] -> ADP [cytosol] + L-Glutamine [cytosol] + H+ [cytosol] + Phosphate [cytosol]
   Genes: (k79_35_6 and k79_59_9) or (k79_59_10 and k79_59_9) or (k79_102_12 and k79_59_10 and k79_59_9)

73. L-glutamate transport via ABC system (periplasm), EC 3.6.3.21
   ATP [cytosol] + L-Glutamate [periplasm] + H2O [cytosol] -> ADP [cytosol] + L-Glutamate [cytosol] + H+ [cytosol] + Phosphate [cytosol]
   Genes: (k79_102_11 and k79_113_49) or (k79_102_11 and k79_35_6) or (k79_113_49 and k79_35_5) or (k79_113_49 and k79_74_44) or (k79_35_5 and k79_35_6)

74. Na+/glutamate symport (periplasm)
   L-Glutamate [periplasm] + Sodium [periplasm] -> L-Glutamate [cytosol] + Sodium [cytosol]
   Genes: k79_111_23

75. Sn-Glycerol 3-phosphate transport via ABC system (periplasm), EC 3.6.3.20
   ATP [cytosol] + Glycerol 3-phosphate [periplasm] + H2O [cytosol] -> ADP [cytosol] + Glycerol 3-phosphate [cytosol] + H+ [cytosol] + Phosphate [cytosol]
   Genes: (k79_112_26 and k79_11_13 and k79_11_14 and k79_35_3) or (k79_11_12 and k79_11_13 and k79_11_14 and k79_35_3)

76. Glycerol transport via channel (periplasm)
   Glycerol [cytosol] <-> Glycerol [periplasm]
   Genes: none (spontaneous)

77. Glycine transport in via sodium symport (periplasm)
   Glycine [periplasm] + Sodium [periplasm] -> Glycine [cytosol] + Sodium [cytosol]
   Genes: k79_77_37

78. Guanine transport in via proton symport (periplasm)
   Guanine [periplasm] + H+ [periplasm] -> Guanine [cytosol] + H+ [cytosol]
   Genes: k79_111_7 or k79_22_8

79. Guanine transport via diffusion (periplasm)
   Guanine [periplasm] <-> Guanine [cytosol]
   Genes: k79_111_7 or k79_22_8

80. H2O transport via diffusion (periplasm)
   H2O [periplasm] <-> H2O [cytosol]
   Genes: none (spontaneous)

81. Hydrogen transport diffusion (periplasm)
   Hydrogen [periplasm] <-> Hydrogen [cytosol]
   Genes: (k79_103_102 and k79_103_103 and k79_103_111) (can also be spontaneous)

82. L-histidine transport via ABC system (periplasm), EC 3.6.3.21
   ATP [cytosol] + H2O [cytosol] + L-Histidine [periplasm] -> ADP [cytosol] + H+ [cytosol] + L-Histidine [cytosol] + Phosphate [cytosol]
   Genes: k79_102_10 or k79_104_29 or k79_74_56 or (k79_102_10 and k79_113_48) or (k79_102_11 and k79_35_6)

83. Hypoxanthine transport in via proton symport (periplasm)
   H+ [periplasm] + Hypoxanthine [periplasm] -> H+ [cytosol] + Hypoxanthine [cytosol]
   Genes: k79_22_8

84. Hypoxanthine transport (periplasm)
   Hypoxanthine [periplasm] <-> Hypoxanthine [cytosol]
   Genes: k79_22_8

85. L-lysine transport via ABC system (periplasm), EC 3.6.3.21
   ATP [cytosol] + H2O [cytosol] + L-Lysine [periplasm] -> ADP [cytosol] + H+ [cytosol] + L-Lysine [cytosol] + Phosphate [cytosol]
   Genes: k79_102_10 or k79_104_29 or (k79_102_10 and k79_113_48) or (k79_102_10 and k79_35_5) or (k79_35_6 and k79_59_9) or (k79_102_10 and k79_113_50 and k79_59_9) or (k79_113_48 and k79_59_10 and k79_59_9)

86. Maltohexaose transport via ABC system (periplasm)
   ATP [cytosol] + H2O [cytosol] + Maltohexaose [periplasm] -> ADP [cytosol] + H+ [cytosol] + Maltohexaose [cytosol] + Phosphate [cytosol]
   Genes: (k79_108_45 and k79_2_2 and k79_35_3) or (k79_2_2 and k79_2_3 and k79_35_3)

87. Maltose transport via ABC system (periplasm), EC 3.6.3.19
   ATP [cytosol] + H2O [cytosol] + Maltose [periplasm] -> ADP [cytosol] + H+ [cytosol] + Maltose [cytosol] + Phosphate [cytosol]
   Genes: (k79_108_45 and k79_2_2 and k79_35_3) or (k79_2_2 and k79_2_3 and k79_35_3)

88. Maltose transport via PEP:Pyr PTS (periplasm)
   Maltose [periplasm] + Phosphoenolpyruvate [cytosol] -> Maltose 6'-phosphate [cytosol] + Pyruvate [cytosol]
   Genes: k79_66_75 or (k79_66_73 and k79_66_75) or (k79_116_73 and k79_66_73 and k79_66_75)

89. Malate transport via proton symport (2 H) (periplasm)
   2 H+ [periplasm] + L-Malate [periplasm] -> 2 H+ [cytosol] + L-Malate [cytosol]
   Genes: k79_82_57

90. 2-O-alpha-mannosyl-D-glycerate transport via PEP:Pyr PTS (periplasm)
   2(alpha-D-Mannosyl)-D-glycerate [periplasm] + Phosphoenolpyruvate [cytosol] -> 2(alpha-D-Mannosyl-6-phosphate)-D-glycerate [cytosol] + Pyruvate [cytosol]
   Genes: k79_66_73 and k79_81_30

91. D-mannose transport via PEP:Pyr PTS (periplasm)
   D-Mannose [periplasm] + Phosphoenolpyruvate [cytosol] -> D-Mannose 6-phosphate [cytosol] + Pyruvate [cytosol]
   Genes: (k79_77_78 and k79_77_79 and k79_77_80) or (k79_66_73 and k79_77_78 and k79_77_79 and k79_77_80)

92. Cytosine transport in via proton symport  periplasm
   5-Methylcytosine [periplasm] + H+ [periplasm] -> 5-Methylcytosine [cytosol] + H+ [cytosol]

93. Melibiose transport in via symport (periplasm)
   H+ [periplasm] + Melibiose [periplasm] -> H+ [cytosol] + Melibiose [cytosol]
   Genes: k79_112_30 or k79_67_56

94. Methanol reversible transport via diffusion (periplasm)
   Methanol [periplasm] <-> Methanol [cytosol]
   Genes: none (spontaneous)

95. D-methionine transport via ABC system (periplasm)
   ATP [cytosol] + H2O [cytosol] + D-Methionine [periplasm] -> ADP [cytosol] + H+ [cytosol] + D-Methionine [cytosol] + Phosphate [cytosol]
   Genes: (k79_104_29 and k79_104_30) or (k79_104_29 and k79_104_30 and k79_104_31) or (k79_104_30 and k79_104_31 and k79_74_43) or (k79_74_43 and k79_74_44 and k79_74_45)

Subsystem: Transport, Inner Membrane